Histidine metabolism in Oleispira antarctica RB-8
Subsystem of KBase model GCF_000967895.1, a genome-scale metabolic model of Oleispira antarctica RB-8. It holds 11 reactions and 15 genes.
The model file names no subsystems; reactions are grouped by the subsystem or pathway that their identifiers have in BiGG, VMH, KEGG or MetaCyc, so a group may be only a fragment of its pathway.

1. 5-Amino-2-oxopentanoate:2-oxoglutarate aminotransferase (rxn02320_c0), EC 2.6.1.9
   2-Oxoglutarate + L-histidinol-phosphate <=> L-Glutamate + imidazole acetol-phosphate  (cytosol)
   Genes: OLEAN_RS02345 and OLEAN_RS07040

2. 1-(5-phospho-D-ribosyl)-ATP:diphosphate phospho-alpha-D-ribosyl-transferase (rxn00789_c0), EC 2.4.2.17
   ATP + PRPP => PPi + H+ + Phosphoribosyl-ATP  (cytosol)
   Genes: OLEAN_RS02335 or OLEAN_RS18100

3. Phosphoribosyl-ATP pyrophosphohydrolase (rxn02834_c0), EC 3.6.1.31
   H2O + Phosphoribosyl-ATP => PPi + 2 H+ + Phosphoribosyl-AMP  (cytosol)
   Genes: OLEAN_RS16820 and OLEAN_RS16825

4. 1-(5-phospho-D-ribosyl)-AMP 1,6-hydrolase (rxn02835_c0), EC 3.5.4.19
   H2O + Phosphoribosyl-AMP <=> phosphoribosylformiminoaicar-phosphate  (cytosol)
   Genes: OLEAN_RS16820 and OLEAN_RS16825

5. N-(5'-Phospho-D-ribosylformimino)-5-amino-1- (5''-phospho-D-ribosyl)-4-imidazolecarboxamide ketol-isomerase (rxn03175_c0), EC 5.3.1.16
   H+ + phosphoribosylformiminoaicar-phosphate <=> phosphoribulosylformimino-AICAR-phosphate  (cytosol)
   Genes: OLEAN_RS00870

6. Imidazole-glycerol-3-phosphate synthase (rxn03135_c0), EC 2.4.2.-, 4.1.3.-, 4.3.2.10
   L-Glutamine + phosphoribulosylformimino-AICAR-phosphate => L-Glutamate + 2 H+ + D-erythro-imidazol-glycerol-phosphate + AICAR  (cytosol)
   Genes: OLEAN_RS01780 and OLEAN_RS01775

7. D-erythro-1-(Imidazol-4-yl)glycerol 3-phosphate hydro-lyase (rxn02473_c0), EC 4.2.1.19
   D-erythro-imidazol-glycerol-phosphate => H2O + imidazole acetol-phosphate  (cytosol)
   Genes: OLEAN_RS01770

8. L-Histidinol-phosphate phosphohydrolase (rxn02160_c0), EC 3.1.3.15
   H2O + L-histidinol-phosphate => Phosphate + L-Histidinol  (cytosol)
   Genes: OLEAN_RS00055

9. L-Histidinol:NAD+ oxidoreductase (rxn02159_c0), EC 1.1.1.23
   NAD + L-Histidinol <=> NADH + H+ + L-Histidinal  (cytosol)
   Genes: OLEAN_RS02340

10. L-Histidinal:NAD+ oxidoreductase (rxn00863_c0), EC 1.1.1.23
   H2O + NAD + L-Histidinal => NADH + 2 H+ + L-Histidine  (cytosol)
   Genes: OLEAN_RS02340

11. Imidazole acetaldehyde:NAD+ oxidoreductase (rxn02853_c0), EC 1.2.1.3
   H2O + NAD + Imidazole acetaldehyde => NADH + 2 H+ + 4-Imidazoleacetate  (cytosol)
   Genes: OLEAN_RS00260 and OLEAN_RS05855 and OLEAN_RS05680